Vitamin B6 metabolism in an organism or community that the file does not name
Subsystem of Model Exported from COBRA Toolbox (emilpaulitz/PCM), a genome-scale metabolic model of an organism or community that the file does not name. It holds 12 reactions and 6 genes.

reaction | equation | compartment | EC | gene rule | PMID
pyridoxine 5'-phosphate:oxygen oxidoreductase | O2, oxygen + Pyridoxine phosphate => Pyridoxal phosphate + Hydrogen peroxide | chloroplast | - | ATws_4_5G48740 | -
pyridoxamine-5'-phosphate:oxygen oxidoreductase (deaminating) | H2O, water + O2, oxygen + H+, proton + Pyridoxamine phosphate => Pyridoxal phosphate + Hydrogen peroxide + Ammonia | chloroplast | - | ATws_4_5G48740 | -
pyridoxine:NADP+ 4-oxidoreductase | NADP+ + Pyridoxine => NADPH + H+, proton + Pyridoxal | chloroplast | - | ATws_4_5G52160 | -
pyridoxine:NADP+ 4-oxidoreductase (reversible) | NADPH + H+, proton + Pyridoxal => NADP+ + Pyridoxine | chloroplast | - | ATws_4_5G52160 | -
O-Phospho-4-hydroxy-L-threonine:2-oxoglutarate aminotransferase | alpha-Ketoglutarate, 2-Oxoglutarate + H+, proton + O-Phospho-4-hydroxy-L-threonine => Glutamate + 2-Oxo-3-hydroxy-4-phosphobutanoate | chloroplast | - | ATws_4_2G17690 | -
O-Phospho-4-hydroxy-L-threonine:2-oxoglutarate aminotransferase (reversible) | Glutamate + 2-Oxo-3-hydroxy-4-phosphobutanoate => alpha-Ketoglutarate, 2-Oxoglutarate + H+, proton + O-Phospho-4-hydroxy-L-threonine | chloroplast | - | ATws_4_2G17690 | -
O-Phospho-4-hydroxy-L-threonine:2-oxoglutarate aminotransferase | alpha-Ketoglutarate, 2-Oxoglutarate + H+, proton + O-Phospho-4-hydroxy-L-threonine => Glutamate + 2-Oxo-3-hydroxy-4-phosphobutanoate | chloroplast | - | ATws_4_4G42880 | -
O-Phospho-4-hydroxy-L-threonine:2-oxoglutarate aminotransferase (reversible) | Glutamate + 2-Oxo-3-hydroxy-4-phosphobutanoate => alpha-Ketoglutarate, 2-Oxoglutarate + H+, proton + O-Phospho-4-hydroxy-L-threonine | chloroplast | - | ATws_4_4G42880 | -
O-Phospho-4-hydroxy-L-threonine phospho-lyase (adding water) (reversible) | Orthophosphate + 2 H+, proton + 4-Hydroxy-L-threonine => H2O, water + O-Phospho-4-hydroxy-L-threonine | chloroplast | - | ATws_4_1G65580 | -
O-Phospho-4-hydroxy-L-threonine phospho-lyase (adding water) | H2O, water + O-Phospho-4-hydroxy-L-threonine => Orthophosphate + 2 H+, proton + 4-Hydroxy-L-threonine | chloroplast | - | ATws_4_1G65580 | -
O-Phospho-4-hydroxy-L-threonine phospho-lyase (adding water) (reversible) | Orthophosphate + 2 H+, proton + 4-Hydroxy-L-threonine => H2O, water + O-Phospho-4-hydroxy-L-threonine | chloroplast | - | ATws_4_4G37120 | -
O-Phospho-4-hydroxy-L-threonine phospho-lyase (adding water) | H2O, water + O-Phospho-4-hydroxy-L-threonine => Orthophosphate + 2 H+, proton + 4-Hydroxy-L-threonine | chloroplast | - | ATws_4_4G37120 | -

Genes: ATws_4_5G48740, ATws_4_5G52160, ATws_4_2G17690, ATws_4_4G42880, ATws_4_1G65580, ATws_4_4G37120